# Biosynthesis of cofactors - Streptococcus hillyeri
KEGG pathway shil01240
Organism: Streptococcus hillyeri (Prokaryotes > Bacteria > Bacilli > Streptococcus)
Projected from a reference pathway through KEGG orthologs, so not all of it need apply to this organism.
Only part of this genome's gene assignments is listed here.
Class: Pathway map

## Reactions
L-Glutamate => L-Glutamyl-tRNA(Glu). tRNA(Glu) + L-Glutamate + ATP <=> L-Glutamyl-tRNA(Glu) + Diphosphate + AMP (R05578, EC 6.1.1.24). Catalysed by nondiscriminating glutamyl-tRNA synthetase: gltX (AB6M99_01375).
Malonyl-[acp] methyl ester => 3-Ketoglutaryl-[acp] methyl ester. Malonyl-[acp] methyl ester + Malonyl-[acyl-carrier protein] <=> 3-Ketoglutaryl-[acp] methyl ester + CO2 + Acyl-carrier protein (R10115, EC 2.3.1.179). Catalysed by 3-oxoacyl-[acyl-carrier-protein] synthase II: fabF (AB6M99_01615).
Glutaryl-[acp] methyl ester => 3-Ketopimeloyl-[acp] methyl ester. Glutaryl-[acp] methyl ester + Malonyl-[acyl-carrier protein] <=> 3-Ketopimeloyl-[acp] methyl ester + CO2 + Acyl-carrier protein (R10119, EC 2.3.1.179). Catalysed by 3-oxoacyl-[acyl-carrier-protein] synthase II: fabF.
Adenylyl-[sulfur-carrier protein] => Thiocarboxy-[sulfur-carrier protein]. [Enzyme]-S-sulfanylcysteine + Adenylyl-[sulfur-carrier protein] + Reduced acceptor <=> AMP + Thiocarboxy-[sulfur-carrier protein] + [Enzyme]-cysteine + Acceptor (R07461, EC 2.8.1.4). Catalysed by tRNA uracil 4-sulfurtransferase: thiI (AB6M99_06365).
Deamino-NAD+ => NAD+. ATP + Deamino-NAD+ + Ammonia <=> AMP + Diphosphate + NAD+ (R00189, EC 6.3.1.5). Catalysed by NAD+ synthase: nadE (AB6M99_09200).
D-Glucose 1-phosphate => UDP-glucose. UTP + D-Glucose 1-phosphate <=> Diphosphate + UDP-glucose (R00289, EC 2.7.7.9). Catalysed by UTP--glucose-1-phosphate uridylyltransferase: galU (AB6M99_09485).
L-Glutamine => Carbamoyl phosphate. 2 ATP + L-Glutamine + HCO3- + H2O <=> 2 ADP + Orthophosphate + L-Glutamate + Carbamoyl phosphate (R00575, EC 6.3.5.5). Catalysed by carbamoyl-phosphate synthase large subunit: carB (AB6M99_06000).
Orotate + 5-Phospho-alpha-D-ribose 1-diphosphate => Orotidine 5'-phosphate. Orotidine 5'-phosphate + Diphosphate <=> Orotate + 5-Phospho-alpha-D-ribose 1-diphosphate (R01870, EC 2.4.2.10). Catalysed by orotate phosphoribosyltransferase: pyrE (AB6M99_05220).
Orotidine 5'-phosphate => UMP. Orotidine 5'-phosphate <=> UMP + CO2 (R00965, EC 4.1.1.23). Catalysed by orotidine-5'-phosphate decarboxylase: pyrF (AB6M99_05230).
N6-(1,2-Dicarboxyethyl)-AMP => AMP. N6-(1,2-Dicarboxyethyl)-AMP <=> Fumarate + AMP (R01083, EC 4.3.2.2). Catalysed by adenylosuccinate lyase: purB (AB6M99_00265).
UMP <=> UDP. ATP + UMP <=> ADP + UDP (R00158, EC 2.7.4.22). Catalysed by uridylate kinase: pyrH (AB6M99_08205).
Tetrahydrofolate => 5,10-Methylenetetrahydrofolate. 5,10-Methylenetetrahydrofolate + Glycine + H2O <=> Tetrahydrofolate + L-Serine (R00945, EC 2.1.2.1). Catalysed by glycine hydroxymethyltransferase: glyA (AB6M99_05880).
Enzyme N6-(dihydrolipoyl)lysine <=> Enzyme N6-(lipoyl)lysine. Enzyme N6-(dihydrolipoyl)lysine + NAD+ <=> Enzyme N6-(lipoyl)lysine + NADH + H+ (R07618, EC 1.8.1.4). Catalysed by dihydrolipoyl dehydrogenase: lpdA (AB6M99_00685).
L-Methionine => S-Adenosyl-L-methionine. Orthophosphate + Diphosphate + S-Adenosyl-L-methionine <=> ATP + L-Methionine + H2O (R00177, EC 2.5.1.6). Catalysed by S-adenosylmethionine synthetase: metK (AB6M99_03575).
